Reduced_model_CF_ZeLa_P4_Bio145 (LewisLabUCSD/iCHO3K): GLYCOSPHINGOLIPID METABOLISM
Organism: an organism or community that the file does not name
35 reactions and 45 genes.

- d-galactosyl-n-acylsphingosine + 3'-phosphoadenosine 5'-phosphosulfate; (2r,3s,4r,5r)-5-(6-amino-9h-purin-9-yl)-4-hydroxy-2-({[(sulfonatooxy)phosphinato]oxy}methyl)oxolan-3-yl phosphate => proton + sulfatide galactocerebroside + adenosine 3',5'-bismonophosphate in the lysosome. Galactosylceramide Sulfotransferase, encoded by Gal3st1.
- h2o + d-galactosyl-n-acylsphingosine => d-glucose + n-acylsphingosine in the lysosome. Galactosylceramidase, encoded by Galc.
- cmp-n-acetylneuraminate + gibberellin a1(1-) => proton + cmp c9h12n3o8p + gm1b in the cytosol. Beta-Galactoside Alpha-2, 3-Sialyltransferase, encoded by LOC113830741 or St3gal4 or St3gal2.
- cmp-n-acetylneuraminate + gm1b => proton + cmp c9h12n3o8p + n-acetylneuraminosyl-d-galactosyl-n-acetyl-d-galactosaminyl-(n-acetylneuraminosyl)-d-galactosyl-d-glucosylceramide dianion in the cytosol. HMR 0823, encoded by St6galnac5 or St6galnac4 or St6galnac6 or St6galnac3.
- h2o + gibberellin a1(1-) => d-galactose + gibberellin a2 in the cytosol. Beta-Galactosidase, encoded by Lct or Glb1l or Glb1.
- cmp-n-acetylneuraminate + gibberellin a2 => proton + cmp c9h12n3o8p + n-acetyl-beta-d-galactosaminyl-(1->4)-[alpha-n-acetylneuraminosyl-(2->3)]-beta-d-galactosyl-beta-d-glucosyl-(1<->1)-ceramide anion in the cytosol. Lactosylceramide Alpha-2, 3-Sialyltransferase, encoded by LOC113836690 or St3gal5.
- h2o + n-acetyl-beta-d-galactosaminyl-(1->4)-[alpha-n-acetylneuraminosyl-(2->3)]-beta-d-galactosyl-beta-d-glucosyl-(1<->1)-ceramide anion => n-acetyl-d-galactosamine + alpha-n-acetylneuraminosyl-(2->3)-beta-d-galactosyl-(1->4)-beta-d-glucosylceramide(1-); gm3 in the cytosol. Beta-N-Acetylhexosaminidase, encoded by LOC100756663 or LOC100756951 or LOC100766960 or Hexd or Hexa.
- h2o + alpha-n-acetylneuraminosyl-(2->3)-beta-d-galactosyl-(1->4)-beta-d-glucosylceramide(1-); gm3 => n-acetylneuraminate + galactosyl glucosyl ceramide in the cytosol. Exo-Alpha-Sialidase, encoded by Neu2 or Neu3 or Neu4 or Neu1.
- cmp-n-acetylneuraminate + galactosyl glucosyl ceramide => proton + cmp c9h12n3o8p + alpha-n-acetylneuraminosyl-(2->3)-beta-d-galactosyl-(1->4)-beta-d-glucosylceramide(1-); gm3 in the cytosol. Lactosylceramide Alpha-2, 3-Sialyltransferase, encoded by St3gal5.
- udp-n-acetyl-d-galactosamine + alpha-n-acetylneuraminosyl-(2->3)-beta-d-galactosyl-(1->4)-beta-d-glucosylceramide(1-); gm3 => proton + udp c9h11n2o12p2 + n-acetyl-beta-d-galactosaminyl-(1->4)-[alpha-n-acetylneuraminosyl-(2->3)]-beta-d-galactosyl-beta-d-glucosyl-(1<->1)-ceramide anion in the cytosol. (N-Acetylneuraminyl)-Galactosylglucosylceramide N-Acetylgalactosaminyltransferase, encoded by B4galnt1.
- cmp-n-acetylneuraminate + n-acetyl-beta-d-galactosaminyl-(1->4)-[alpha-n-acetylneuraminosyl-(2->3)]-beta-d-galactosyl-beta-d-glucosyl-(1<->1)-ceramide anion => proton + cmp c9h12n3o8p + gd2 in the cytosol. Alpha-N-Acetylneuraminate Alpha-2, 8-Sialyltransferase, encoded by St8sia1.
- udpgalactose + gd2 => proton + udp c9h11n2o12p2 + gd1b in the cytosol. Ganglioside Galactosyltransferase, encoded by B3galt4 or B3galt4.
- cmp-n-acetylneuraminate + gd1b => proton + cmp c9h12n3o8p + gt1b in the cytosol. Beta-Galactoside Alpha-2, 3-Sialyltransferase, encoded by LOC113830741 or St3gal4 or St3gal2.
- cmp-n-acetylneuraminate + gt1b => proton + cmp c9h12n3o8p + gq1b in the cytosol. HMR 0846, encoded by St8sia5.
- h2o + gq1b => n-acetylneuraminate + gt1b in the cytosol. Exo-Alpha-Sialidase, encoded by Neu2 or Neu3 or Neu1.
- cmp-n-acetylneuraminate + alpha-n-acetylneuraminosyl-(2->3)-beta-d-galactosyl-(1->4)-beta-d-glucosylceramide(1-); gm3 => proton + cmp c9h12n3o8p + gd3 in the cytosol. Alpha-N-Acetylneuraminate Alpha-2, 8-Sialyltransferase, encoded by St8sia1.
- udp-n-acetyl-d-glucosamine + galactosyl glucosyl ceramide => proton + udp c9h11n2o12p2 + lactotriaosylceramide in the cytosol. Lactosylceramide 1, 3-N-Acetyl-Beta-D-Glucosaminyltransferase, encoded by B3gnt5.
- udpgalactose + lactotriaosylceramide => proton + udp c9h11n2o12p2 + paragloboside in the cytosol. HMR 0875, encoded by B4galt1 or B4galt2 or B4galt4 or B4galt3.
- udp-n-acetyl-d-glucosamine + paragloboside => proton + udp c9h11n2o12p2 + nlc5cer in the cytosol. N-Acetyllactosaminide Beta-1, 3-N-Acetylglucosaminyltransferase, encoded by B3gnt2 or B4gat1 or B3gnt4 or B3gnt3.
- udpgalactose + nlc5cer => proton + udp c9h11n2o12p2 + nLc6Cer in the cytosol. HMR 0890, encoded by B4galt1 or B4galt2 or B4galt4 or B4galt3.
- gdp-l-fucose + nLc6Cer => proton + gdp c10h12n5o11p2 + vi2fuc-nlc6 in the cytosol. HMR_0898, encoded by Fut1 or LOC113836307.
- udpgalactose + vi2fuc-nlc6 => proton + udp c9h11n2o12p2 + (gal)4 (glc)1 (glcnac)2 (lfuc)1 (cer)1 (14) in the cytosol. Fucosylgalactoside 3-Alpha-Galactosyltransferase, encoded by Abo or Abo.
- cmp-n-acetylneuraminate + gibberellin a1(1-) => proton + cmp c9h12n3o8p + ganglioside gm1 in the cytosol. Lactosylceramide Alpha-2, 3-Sialyltransferase, encoded by St3gal5.
- h2o + ganglioside gm1 => d-galactose + n-acetyl-beta-d-galactosaminyl-(1->4)-[alpha-n-acetylneuraminosyl-(2->3)]-beta-d-galactosyl-beta-d-glucosyl-(1<->1)-ceramide anion in the cytosol. Beta-Galactosidase, encoded by Lct or Glb1l or Glb1.
- cmp-n-acetylneuraminate + ganglioside gm1 => proton + cmp c9h12n3o8p + n-acetylneuraminosyl-d-galactosyl-n-acetyl-d-galactosaminyl-(n-acetylneuraminosyl)-d-galactosyl-d-glucosylceramide dianion in the cytosol. Beta-Galactoside Alpha-2, 3-Sialyltransferase, encoded by LOC113830741 or St3gal4 or St3gal2.
- udpgalactose + n-acylsphingosine => proton + udp c9h11n2o12p2 + d-galactosyl-n-acylsphingosine in the Golgi apparatus. RE2677, encoded by LOC100757466.
- h2o + trihexosyl ceramide => d-galactose + galactosyl glucosyl ceramide in the cytosol. Alpha-Galactosidase, encoded by Gla.
- trihexosyl ceramide + udp-n-acetyl-d-galactosamine => proton + udp c9h11n2o12p2 + globoside in the cytosol. Globotriaosylceramide 3-Beta-N-Acetylgalactosaminyltransferase, encoded by B3galnt1.
- h2o + globoside => n-acetyl-d-galactosamine + trihexosyl ceramide in the cytosol. Beta-N-Acetylhexosaminidase, encoded by LOC100756663 or LOC100756951 or LOC100766960 or Hexd or Hexa.
- globoside + udp-n-acetyl-d-galactosamine => proton + udp c9h11n2o12p2 + n-acetyl-d-galactosaminyl-n-acetyl-d-galactosaminyl-1,3-d-galactosyl-1,4-d-galactosyl-1,4-d-glucosylceramide in the cytosol. Globoside Alpha-N-Acetylgalactosaminyltransferase, encoded by Gbgt1.
- h2o + n-acetyl-d-galactosaminyl-n-acetyl-d-galactosaminyl-1,3-d-galactosyl-1,4-d-galactosyl-1,4-d-glucosylceramide => n-acetyl-d-galactosamine + globoside in the cytosol. Alpha-N-Acetylgalactosaminidase, encoded by Naga.
- udp-n-acetyl-d-galactosamine + trihexosyl ceramide => proton + udp c9h11n2o12p2 + globoside in the lysosome. Globotriaosylceramide 3-Beta-N-Acetylgalactosaminyltransferase, encoded by B3galnt1.
- h2o + globoside => n-acetyl-d-galactosamine + trihexosyl ceramide in the lysosome. Beta-N-Acetylhexosaminidase, encoded by LOC100756663 or LOC100756951 or LOC100766960 or Hexd or Hexa.
- gm2a + n-acetyl-beta-d-galactosaminyl-(1->4)-[alpha-n-acetylneuraminosyl-(2->3)]-beta-d-galactosyl-beta-d-glucosyl-(1<->1)-ceramide anion => gm2a:gm2-ganglioside in the lysosome. HMR 0835, encoded by Gm2a.
- h2o + gm2a:gm2-ganglioside => gm2a + n-acetyl-d-galactosamine + alpha-n-acetylneuraminosyl-(2->3)-beta-d-galactosyl-(1->4)-beta-d-glucosylceramide(1-); gm3 in the lysosome. Beta-N-Acetylhexosaminidase, encoded by LOC100756663 or LOC100756951 or LOC100766960 or Hexd or Hexa.